Cardiolipin Biosynthesis CL(16:0/17:0/20:0/21:0) (SMP0223848)

Organism: Homo sapiens
Category: Metabolite Pathway / Metabolic

Summary
Cardiolipin (CL) is an important component of the inner mitochondrial membrane where it constitutes about 20% of the total lipid composition. It is essential for the optimal function of numerous enzymes that are involved in mitochondrial energy metabolism (Wikipedia). Cardiolipin biosynthesis occurs mainly in the mitochondria, but there also exists an alternative synthesis route for CDP-diacylglycerol that takes place in the endoplasmic reticulum. This second route may supplement this pathway. All membrane-localized enzymes are coloured dark green in the image. First, dihydroxyacetone phosphate (or glycerone phosphate) from glycolysis is used by the cytosolic enzyme glycerol-3-phosphate dehydrogenase [NAD(+)] to synthesize sn-glycerol 3-phosphate. Second, the mitochondrial outer membrane enzyme glycerol-3-phosphate acyltransferase esterifies an acyl-group to the sn-1 position of sn-glycerol 3-phosphate to form 1-acyl-sn-glycerol 3-phosphate (lysophosphatidic acid or LPA). Third, the enzyme 1-acyl-sn-glycerol-3-phosphate acyltransferase converts LPA into phosphatidic acid (PA or 1,2-diacyl-sn-glycerol 3-phosphate) by esterifying an acyl-group to the sn-2 position of the glycerol backbone. PA is then transferred to the inner mitochondrial membrane to continue cardiolipin synthesis. Fourth, magnesium-dependent phosphatidate cytidylyltransferase catalyzes the conversion of PA into CDP-diacylglycerol. Fifth, CDP-diacylglycerol--glycerol-3-phosphate 3-phosphatidyltransferase synthesizes phosphatidylglycerophosphate (PGP). Sixth, phosphatidylglycerophosphatase and protein-tyrosine phosphatase dephosphorylates PGP to form phosphatidylglycerol (PG). Last, cardiolipin synthase catalyzes the synthesis of cardiolipin by transferring a phosphatidyl group from a second CDP-diacylglycerol to PG. It requires a divalent metal cation cofactor.

References
PMID 16678169, PMID 21173190, PMID 22409430, PMID 18238778, PMID 16460752, PMID 24549054, PMID 7772607, PMID 14702039, PMID 17974005